BiGGr 562_58460: Alanine and Aspartate Metabolism
Organism: Escherichia coli (genome 562.58460)
8 reactions and 12 genes.
The model file names no subsystems; reactions are grouped by the subsystem or pathway that their identifiers have in BiGG, VMH, KEGG or MetaCyc, so a group may be only a fragment of its pathway.

reaction | equation | compartment | EC | gene rule | PMID
alanine racemase | L-alanine <-> D-alanine | cytosol | 5.1.1.1 | OEPKEBMM_02538 or OEPKEBMM_04098 | -
L-alanine transaminase | 2-oxoglutarate(2-) + L-alanine <-> L-glutamate(1-) + pyruvate | cytosol | 2.6.1.2 | OEPKEBMM_01374 or OEPKEBMM_01291 | -
aspartate transaminase | 2-oxoglutarate(2-) + L-aspartate(1-) <-> L-glutamate(1-) + oxaloacetate(2-) | cytosol | 2.6.1.1 | OEPKEBMM_02787 or OEPKEBMM_04097 | -
L-asparaginase | L-asparagine + water -> L-aspartate(1-) + ammonium | periplasm | 3.5.1.1, 3.5.1.38, 3.5.5.4 | OEPKEBMM_00763 | -
L-aspartase | L-aspartate(1-) -> fumarate(2-) + ammonium | cytosol | 4.3.1.1 | OEPKEBMM_04001 | -
L-asparaginase | L-asparagine + water -> L-aspartate(1-) + ammonium | cytosol | 3.5.1.1, 3.5.1.38, 3.5.5.4 | OEPKEBMM_01931 or OEPKEBMM_02930 | -
asparagine synthetase | L-aspartate(1-) + ATP(4-) + ammonium -> adenosine 5'-monophosphate(2-) + L-asparagine + hydron + diphosphate(3-) | cytosol | 6.3.1.1, 6.3.5.4 | OEPKEBMM_04411 or OEPKEBMM_03088 | -
asparagine synthase (glutamine-hydrolysing) | L-aspartate(1-) + ATP(4-) + L-glutamine + water -> adenosine 5'-monophosphate(2-) + L-asparagine + L-glutamate(1-) + hydron + diphosphate(3-) | cytosol | 6.3.5.4 | OEPKEBMM_03088 | -